blankName (saracardoso/Metabolic_Models): Chondroitin sulfate degradation
Organism: Homo sapiens
44 reactions and 17 genes.

- chondroitin sulfate A (GalNAc4S-GlcA) proteoglycan + H2O → [protein]-L-serine + chondroitin sulfate A (GalNAc4S-GlcA), free chain in the lysosome. MAR07501, no gene assigned.
- chondroitin sulfate A (GalNAc4S-GlcA), free chain + H2O → chondroitin sulfate A (GalNAc4S-GlcA), degradation product 1 + H+ + sulfate in the lysosome. MAR07502 (EC 3.1.6.12), encoded by ARSB.
- chondroitin sulfate A (GalNAc4S-GlcA), degradation product 1 + H2O → chondroitin sulfate A (GalNAc4S-GlcA), degradation product 2 + N-acetylgalactosamine in the lysosome. MAR07504 (EC 3.2.1.52), encoded by HEXB or HEXD or HEXA.
- chondroitin sulfate A (GalNAc4S-GlcA), degradation product 2 + H2O → chondroitin sulfate A (GalNAc4S-GlcA), degradation product 3 + glucuronate in the lysosome. MAR07505 (EC 3.2.1.31), encoded by KL or GUSB.
- chondroitin sulfate A (GalNAc4S-GlcA), degradation product 3 + H2O → chondroitin sulfate A (GalNAc4S-GlcA), degradation product 4 + H+ + sulfate in the lysosome. MAR07506 (EC 3.1.6.12), encoded by ARSB.
- chondroitin sulfate A (GalNAc4S-GlcA), degradation product 4 + H2O → chondroitin sulfate A (GalNAc4S-GlcA), degradation product 5 + N-acetylgalactosamine in the lysosome. MAR07507 (EC 3.2.1.35, 3.2.1.52), encoded by HEXB or HYAL2 or HYAL4 or SPAM1 or HYAL1 or HEXD or HYAL3 or HEXA.
- chondroitin sulfate A (GalNAc4S-GlcA), degradation product 5 + 4 H2O → D-xylose + 2 galactose + glucuronate + H+ + sulfate in the lysosome. MAR07508, no gene assigned.
- chondroitin sulfate A (GalNAc4S-GlcA), free chain + 2 H2O → chondroitin sulfate A (GalNAc4S-GlcA), degradation product 2 + H+ + N-acetylgalactosamine + sulfate in the lysosome. MAR07503 (EC 3.2.1.35, 3.2.1.52), encoded by HEXB or HYAL2 or HYAL4 or SPAM1 or HYAL1 or HEXD or HYAL3 or HEXA. Closed in the default model.
- chondroitin sulfate B - dermatan sulfate (IdoA2S-GalNAc4S) proteoglycan + H2O → [protein]-L-serine + chondroitin sulfate B - dermatan sulfate (IdoA2S-GalNAc4S), free chain in the lysosome. MAR07513, no gene assigned.
- chondroitin sulfate B - dermatan sulfate (IdoA2S-GalNAc4S), free chain + H2O → chondroitin sulfate B - dermatan sulfate (IdoA2S-GalNAc4S), degradation product 1 + H+ + sulfate in the lysosome. MAR07514 (EC 3.1.6.12), encoded by ARSB.
- chondroitin sulfate B - dermatan sulfate (IdoA2S-GalNAc4S), degradation product 1 + H2O → chondroitin sulfate B - dermatan sulfate (IdoA2S-GalNAc4S), degradation product 2 + N-acetylgalactosamine in the lysosome. MAR07516 (EC 3.2.1.52), encoded by HEXB or HEXD or HEXA.
- chondroitin sulfate B - dermatan sulfate (IdoA2S-GalNAc4S), degradation product 2 + H2O → chondroitin sulfate B - dermatan sulfate (IdoA2S-GalNAc4S), degradation product 3 + H+ + sulfate in the lysosome. MAR07517 (EC 3.1.6.13), encoded by IDS.
- chondroitin sulfate B - dermatan sulfate (IdoA2S-GalNAc4S), degradation product 3 + H2O → chondroitin sulfate A (GalNAc4S-GlcA), degradation product 3 + L-iduronic acid in the lysosome. MAR07518 (EC 3.2.1.76), encoded by IDUA.
- chondroitin sulfate B - dermatan sulfate (IdoA2S-GalNAc4S), free chain + 2 H2O → chondroitin sulfate B - dermatan sulfate (IdoA2S-GalNAc4S), degradation product 2 + H+ + N-acetylgalactosamine + sulfate in the lysosome. MAR07515 (EC 3.2.1.35, 3.2.1.52), encoded by HEXB or HYAL2 or HYAL4 or SPAM1 or HYAL1 or HEXD or HYAL3 or HEXA. Closed in the default model.
- chondroitin sulfate C (GalNAc6S-GlcA) proteoglycan + H2O → [protein]-L-serine + chondroitin sulfate C (GalNAc6S-GlcA), free chain in the lysosome. MAR07525, no gene assigned.
- chondroitin sulfate C (GalNAc6S-GlcA), free chain + H2O → chondroitin sulfate C (GalNAc6S-GlcA), degradation product 1 + H+ + sulfate in the lysosome. MAR07526 (EC 3.1.6.4, 3.2.1.18, 3.2.1.23, 3.4.16.5), encoded by CTSA and GALNS and GLB1 and NEU1.
- chondroitin sulfate C (GalNAc6S-GlcA), degradation product 1 + H2O → chondroitin sulfate C (GalNAc6S-GlcA), degradation product 2 + N-acetylgalactosamine in the lysosome. MAR07528 (EC 3.2.1.52), encoded by HEXB or HEXD or HEXA.
- chondroitin sulfate C (GalNAc6S-GlcA), degradation product 2 + H2O → chondroitin sulfate C (GalNAc6S-GlcA), degradation product 3 + glucuronate in the lysosome. MAR07529 (EC 3.2.1.31), encoded by KL or GUSB.
- chondroitin sulfate C (GalNAc6S-GlcA), degradation product 3 + H2O → chondroitin sulfate C (GalNAc6S-GlcA), degradation product 4 + H+ + sulfate in the lysosome. MAR07530 (EC 3.1.6.4, 3.2.1.18, 3.2.1.23, 3.4.16.5), encoded by CTSA and GALNS and GLB1 and NEU1.
- chondroitin sulfate C (GalNAc6S-GlcA), degradation product 4 + H2O → chondroitin sulfate C (GalNAc6S-GlcA), degradation product 5 + N-acetylgalactosamine in the lysosome. MAR07532 (EC 3.2.1.52), encoded by HEXB or HEXD or HEXA.
- chondroitin sulfate C (GalNAc6S-GlcA), degradation product 5 + 4 H2O → D-xylose + 2 galactose + glucuronate + H+ + sulfate in the lysosome. MAR07533, no gene assigned.
- chondroitin sulfate C (GalNAc6S-GlcA), degradation product 3 + 2 H2O → chondroitin sulfate C (GalNAc6S-GlcA), degradation product 5 + H+ + N-acetylgalactosamine + sulfate in the lysosome. MAR07531 (EC 3.2.1.52), encoded by HEXB or HEXD or HEXA.
- chondroitin sulfate C (GalNAc6S-GlcA), free chain + 2 H2O → chondroitin sulfate C (GalNAc6S-GlcA), degradation product 2 + H+ + N-acetylgalactosamine + sulfate in the lysosome. MAR07527 (EC 3.2.1.52), encoded by HEXB or HEXD or HEXA.
- chondroitin sulfate D (GlcNAc6S-GlcA2S) proteoglycan + H2O → [protein]-L-serine + chondroitin sulfate D (GlcNAc6S-GlcA2S), free chain in the lysosome. MAR07541, no gene assigned.
- chondroitin sulfate D (GlcNAc6S-GlcA2S), free chain + H2O → chondroitin sulfate D (GlcNAc6S-GlcA2S), degradation product 1 + H+ + sulfate in the lysosome. MAR07542 (EC 3.1.6.4, 3.2.1.18, 3.2.1.23, 3.4.16.5), encoded by CTSA and GALNS and GLB1 and NEU1.
- chondroitin sulfate D (GlcNAc6S-GlcA2S), degradation product 1 + H2O → chondroitin sulfate D (GlcNAc6S-GlcA2S), degradation product 2 + N-acetylgalactosamine in the lysosome. MAR07544 (EC 3.2.1.52), encoded by HEXB or HEXD or HEXA.
- chondroitin sulfate D (GlcNAc6S-GlcA2S), degradation product 2 + H2O → chondroitin sulfate D (GlcNAc6S-GlcA2S), degradation product 3 + H+ + sulfate in the lysosome. MAR07545, no gene assigned.
- chondroitin sulfate D (GlcNAc6S-GlcA2S), degradation product 3 + H2O → chondroitin sulfate D (GlcNAc6S-GlcA2S), degradation product 4 + glucuronate in the lysosome. MAR07546 (EC 3.2.1.31), encoded by KL or GUSB.
- chondroitin sulfate D (GlcNAc6S-GlcA2S), degradation product 4 + H2O → chondroitin sulfate D (GlcNAc6S-GlcA2S), degradation product 5 + H+ + sulfate in the lysosome. MAR07547 (EC 3.1.6.4, 3.2.1.18, 3.2.1.23, 3.4.16.5), encoded by CTSA and GALNS and GLB1 and NEU1.
- chondroitin sulfate D (GlcNAc6S-GlcA2S), degradation product 5 + H2O → chondroitin sulfate D (GlcNAc6S-GlcA2S), degradation product 6 + N-acetylgalactosamine in the lysosome. MAR07549 (EC 3.2.1.52), encoded by HEXB or HEXD or HEXA.
- chondroitin sulfate D (GlcNAc6S-GlcA2S), degradation product 6 + H2O → chondroitin sulfate C (GalNAc6S-GlcA), degradation product 5 + H+ + sulfate in the lysosome. MAR07550, no gene assigned.
- chondroitin sulfate D (GlcNAc6S-GlcA2S), degradation product 4 + 2 H2O → chondroitin sulfate D (GlcNAc6S-GlcA2S), degradation product 6 + H+ + N-acetylgalactosamine + sulfate in the lysosome. MAR07548 (EC 3.2.1.52), encoded by HEXB or HEXD or HEXA.
- chondroitin sulfate D (GlcNAc6S-GlcA2S), free chain + 2 H2O → chondroitin sulfate D (GlcNAc6S-GlcA2S), degradation product 2 + H+ + N-acetylgalactosamine + sulfate in the lysosome. MAR07543 (EC 3.2.1.52), encoded by HEXB or HEXD or HEXA.
- chondroitin sulfate E (GalNAc4,6diS-GlcA) proteoglycan + H2O → [protein]-L-serine + chondroitin sulfate E (GalNAc4,6diS-GlcA), free chain in the lysosome. MAR07557, no gene assigned.
- chondroitin sulfate E (GalNAc4,6diS-GlcA), free chain + H2O → chondroitin sulfate E (GalNAc4,6diS-GlcA), degradation product 1 + H+ + sulfate in the lysosome. MAR07558 (EC 3.1.6.12), encoded by ARSB.
- chondroitin sulfate E (GalNAc4,6diS-GlcA), degradation product 1 + H2O → chondroitin sulfate E (GalNAc4,6diS-GlcA), degradation product 2 + H+ + sulfate in the lysosome. MAR07560 (EC 3.1.6.4, 3.2.1.18, 3.2.1.23, 3.4.16.5), encoded by CTSA and GALNS and GLB1 and NEU1.
- chondroitin sulfate E (GalNAc4,6diS-GlcA), degradation product 2 + H2O → chondroitin sulfate E (GalNAc4,6diS-GlcA), degradation product 3 + N-acetylgalactosamine in the lysosome. MAR07561 (EC 3.2.1.52), encoded by HEXB or HEXD or HEXA.
- chondroitin sulfate E (GalNAc4,6diS-GlcA), degradation product 3 + H2O → chondroitin sulfate E (GalNAc4,6diS-GlcA), degradation product 4 + glucuronate in the lysosome. MAR07562 (EC 3.2.1.31), encoded by KL or GUSB.
- chondroitin sulfate E (GalNAc4,6diS-GlcA), degradation product 4 + 3 H2O → chondroitin sulfate E (GalNAc4,6diS-GlcA), degradation product 7 + 2 H+ + N-acetylgalactosamine + 2 sulfate in the lysosome. MAR07563 (EC 3.2.1.52), encoded by HEXB or HEXD or HEXA.
- chondroitin sulfate E (GalNAc4,6diS-GlcA), degradation product 7 + 5 H2O → D-xylose + 2 galactose + glucuronate + 2 H+ + 2 sulfate in the lysosome. MAR07567, no gene assigned.
- chondroitin sulfate E (GalNAc4,6diS-GlcA), degradation product 4 + H2O → chondroitin sulfate E (GalNAc4,6diS-GlcA), degradation product 5 + H+ + sulfate in the lysosome. MAR07564 (EC 3.1.6.12), encoded by ARSB.
- chondroitin sulfate E (GalNAc4,6diS-GlcA), degradation product 5 + H2O → chondroitin sulfate E (GalNAc4,6diS-GlcA), degradation product 6 + H+ + sulfate in the lysosome. MAR07565 (EC 3.4.16.5, 3.2.1.35, 3.1.6.4, 3.2.1.23), encoded by CTSA or HYAL2 or HYAL4 or SPAM1 or HYAL1 or GALNS or GLB1 or HYAL3.
- chondroitin sulfate E (GalNAc4,6diS-GlcA), degradation product 6 + H2O → chondroitin sulfate E (GalNAc4,6diS-GlcA), degradation product 7 + N-acetylgalactosamine in the lysosome. MAR07566 (EC 3.2.1.52), encoded by HEXB or HEXD or HEXA.
- chondroitin sulfate E (GalNAc4,6diS-GlcA), free chain + 3 H2O → chondroitin sulfate E (GalNAc4,6diS-GlcA), degradation product 3 + 2 H+ + N-acetylgalactosamine + 2 sulfate in the lysosome. MAR07559 (EC 3.2.1.35, 3.2.1.52), encoded by HEXB or HYAL2 or HYAL4 or SPAM1 or HYAL1 or HEXD or HYAL3 or HEXA.

Genes: ARSB, HEXB, HYAL2, HYAL4, SPAM1, HYAL1, HEXD, HYAL3, HEXA, KL, GUSB, IDS, IDUA, CTSA, GALNS, GLB1, NEU1